480.345 (emmamglass/PATHGENN): Limonene and pinene degradation
Organism: Moraxella catarrhalis
8 reactions and 6 genes.
The model file names no subsystems; reactions are grouped by the subsystem or pathway that their identifiers have in BiGG, VMH, KEGG or MetaCyc, so a group may be only a fragment of its pathway.
Identifiers like mct:MCR_0091 are KEGG genes, often of other species, which seem to stand in for this genome's matching genes.

1. trans-2-Methyl-5-isopropylhexa-2,5-dienoyl-CoA hydro-lyase (rxn04275_c), EC 4.2.1.17
   trans-2-Methyl-5-isopropylhexa-2,5-dienoyl-CoA + H2O ⇌ 3-Hydroxy-2,6-dimethyl-5-methylene-heptanoyl-CoA  (cytosol)
   Genes: mct:MCR_0091 or smic:SmB9_22580 or ecog:FIV45_15430

2. cis-2-Methyl-5-isopropylhexa-2,5-dienoyl-CoA hydro-lyase (rxn04274_c), EC 4.2.1.17
   cis-2-Methyl-5-isopropylhexa-2,5-dienoyl-CoA + H2O ⇌ 3-Hydroxy-2,6-dimethyl-5-methylene-heptanoyl-CoA  (cytosol)
   Genes: mct:MCR_0091 or smic:SmB9_22580 or ecog:FIV45_15430

3. Aldehyde:NAD+ oxidoreductase (rxn04234_c), EC 1.2.1.3
   Perillaldehyde + H2O + NAD ⇌ Perillic acid + NADH + 2 H+  (cytosol)
   Genes: sld:T261_0279

4. limonene,NADPH:oxygen oxidoreductase (rxn16230_c), EC 1.14.13.107
   (+)-Limonene + NADPH + O2 + H+ → Limonene oxide + H2O + NADP  (cytosol)
   Genes: cmb:CSW64_14700

5. (S)-limonene,NADH:oxygen oxidoreductase (rxn16222_c), EC 1.14.13.107
   Limonene + NADH + O2 + H+ → (4S)-Limonene-1,2-epoxide + H2O + NAD  (cytosol)
   Genes: cmb:CSW64_14700

6. Limonene 1,2-Monooxygenase (rxn04264_c), EC 1.14.13.107
   NADH + O2 + H+ + (+)-Limonene → H2O + NAD + Limonene oxide  (cytosol)
   Genes: cmb:CSW64_14700

7. (S)-limonene,NADPH:oxygen oxidoreductase (rxn16226_c), EC 1.14.13.107
   NADPH + O2 + H+ + Limonene → H2O + NADP + (4S)-Limonene-1,2-epoxide  (cytosol)
   Genes: cmb:CSW64_14700

8. 4-isopropenyl-7-methyloxepan-2-one lactonohydrolase (rxn14136_c), EC 3.1.1.83
   (4S,7R)-4-Isopropenyl-7-methyl-2-oxo-oxepanone + H2O → (3S)-6-Hydroxy-3-isopropenyl-heptanoate + H+  (cytosol)
   Genes: lmoi:VV02_16325

Genes: mct:MCR_0091, smic:SmB9_22580, ecog:FIV45_15430, sld:T261_0279, cmb:CSW64_14700, lmoi:VV02_16325